Metabolic pathways - Saccharolobus sp. E5-1-F (part 1 of 5)
KEGG pathway sule01100
Organism: Saccharolobus sp. E5-1-F (Prokaryotes > Archaea > Thermoproteota > Saccharolobus)
Derived from the reference map by orthology, which does not show that the pathway is active here.
Class: Pathway map

[Hydroxypropionate-hydroxybutylate cycle (module M00375, complete in this genome)]
1. Acetyl-CoA <=> Malonyl-CoA. ATP + Acetyl-CoA + HCO3- <=> ADP + Orthophosphate + Malonyl-CoA (R00742, EC 6.4.1.2). Catalysed by acetyl-CoA/propionyl-CoA carboxylase: GFS03_02820; acetyl-CoA/propionyl-CoA carboxylase: GFS03_02810; biotin carboxyl carrier protein: GFS03_02815.
2. Malonyl-CoA <=> 3-Oxopropanoate. 3-Oxopropanoate + CoA + NADP+ <=> Malonyl-CoA + NADPH + H+ (R00740, EC 1.2.1.75). Catalysed by malonyl-CoA/succinyl-CoA reductase (NADPH): asd (GFS03_01510).
3. 3-Oxopropanoate <=> 3-Hydroxypropanoate. 3-Hydroxypropanoate + NADP+ <=> 3-Oxopropanoate + NADPH + H+ (R09289, EC 1.1.1.298). Catalysed by 3-hydroxypropionate dehydrogenase (NADP+): GFS03_08515.
4. 3-Hydroxypropanoate <=> 3-Hydroxypropionyl-CoA. 3-Hydroxypropionyl-CoA + Diphosphate + AMP <=> 3-Hydroxypropanoate + CoA + ATP (R09286, EC 6.2.1.36). Catalysed by 3-hydroxypropionyl-coenzyme A synthetase: acs (GFS03_11750).
5. 3-Hydroxypropionyl-CoA <=> Propenoyl-CoA. 3-Hydroxypropionyl-CoA <=> Propenoyl-CoA + H2O (R03045, EC 4.2.1.116, 4.2.1.17). Catalysed by enoyl-CoA hydratase: GFS03_00940; 3-hydroxypropionyl-coenzyme A dehydratase: GFS03_08480.
6. Propenoyl-CoA <=> Propanoyl-CoA. Propanoyl-CoA + NADP+ <=> Propenoyl-CoA + NADPH + H+ (R00919, EC 1.3.1.84). Catalysed by acryloyl-coenzyme A reductase: GFS03_02995, GFS03_07700.
7. Propanoyl-CoA <=> (S)-Methylmalonyl-CoA. ATP + Propanoyl-CoA + HCO3- <=> ADP + Orthophosphate + (S)-Methylmalonyl-CoA (R01859, EC 6.4.1.3). Catalysed by acetyl-CoA/propionyl-CoA carboxylase: GFS03_02820; acetyl-CoA/propionyl-CoA carboxylase: GFS03_02810; biotin carboxyl carrier protein: GFS03_02815.
8. (S)-Methylmalonyl-CoA <=> (R)-Methylmalonyl-CoA. (R)-Methylmalonyl-CoA <=> (S)-Methylmalonyl-CoA (R02765, EC 5.1.99.1). Catalysed by methylmalonyl-CoA/ethylmalonyl-CoA epimerase: mce (GFS03_02625).
9. (R)-Methylmalonyl-CoA <=> Succinyl-CoA (R00833, EC 5.4.99.2). Catalysed by methylmalonyl-CoA mutase, N-terminal domain: GFS03_02620; methylmalonyl-CoA mutase, C-terminal domain: GFS03_01925.
10. Succinyl-CoA <=> Succinate semialdehyde. Succinyl-CoA + NADPH + H+ <=> Succinate semialdehyde + NADP+ + CoA (R09280, EC 1.2.1.76). Catalysed by malonyl-CoA/succinyl-CoA reductase (NADPH): asd; succinyl-CoA reductase: GFS03_05485.
11. Succinate semialdehyde <=> 4-Hydroxybutanoic acid. 4-Hydroxybutanoic acid + NADP+ <=> Succinate semialdehyde + H+ + NADPH (R09281, EC 1.1.1.-). Catalysed by succinate semialdehyde reductase (NADPH): GFS03_09195.
12. 4-Hydroxybutanoic acid <=> 4-Hydroxybutyryl-CoA. 4-Hydroxybutanoic acid + ATP + CoA <=> 4-Hydroxybutyryl-CoA + AMP + Diphosphate (R09279, EC 6.2.1.40). Catalysed by 4-hydroxybutyrate---CoA ligase (AMP-forming): GFS03_05380.
13. 4-Hydroxybutyryl-CoA <=> Crotonoyl-CoA. 4-Hydroxybutyryl-CoA <=> Crotonoyl-CoA + H2O (R10782, EC 4.2.1.120). Catalysed by 4-hydroxybutyryl-CoA dehydratase / vinylacetyl-CoA-Delta-isomerase: GFS03_00420, GFS03_03030.
14. Crotonoyl-CoA <=> (S)-3-Hydroxybutanoyl-CoA. (S)-3-Hydroxybutanoyl-CoA <=> Crotonoyl-CoA + H2O (R03026, EC 4.2.1.17). Catalysed by enoyl-CoA hydratase: GFS03_00940; enoyl-CoA hydratase / 3-hydroxyacyl-CoA dehydrogenase: GFS03_03075, GFS03_12680, GFS03_13090.
15. (S)-3-Hydroxybutanoyl-CoA <=> Acetoacetyl-CoA. (S)-3-Hydroxybutanoyl-CoA + NAD+ <=> Acetoacetyl-CoA + NADH + H+ (R01975, EC 1.1.1.35). Catalysed by enoyl-CoA hydratase / 3-hydroxyacyl-CoA dehydrogenase: GFS03_03075, GFS03_12680, GFS03_13090.
16. Acetoacetyl-CoA <=> Acetyl-CoA. 2 Acetyl-CoA <=> CoA + Acetoacetyl-CoA (R00238, EC 2.3.1.16, 2.3.1.9). Catalysed by acetyl-CoA C-acetyltransferase: GFS03_00595, GFS03_00935, GFS03_02415, GFS03_05945, GFS03_05950, GFS03_09000, GFS03_13080; acetyl-CoA acyltransferase: GFS03_03000.

[Citrate cycle (TCA cycle, Krebs cycle) (module M00009, complete in this genome)]
1. Acetyl-CoA + Oxaloacetate <=> Citrate. Citrate + CoA <=> Acetyl-CoA + H2O + Oxaloacetate (R00351, EC 2.3.3.1). Catalysed by citrate synthase: GFS03_01125.
2. Citrate <=> Isocitrate. Citrate <=> cis-Aconitate + H2O (R01325, EC 4.2.1.3). Catalysed by aconitate hydratase: acnA (GFS03_06480). Then: Isocitrate <=> cis-Aconitate + H2O (R01900, EC 4.2.1.3). Catalysed by aconitate hydratase: acnA. Alternatively: Citrate <=> Isocitrate (R01324, EC 4.2.1.3). Catalysed by aconitate hydratase: acnA.
3. Isocitrate <=> 2-Oxoglutarate. Isocitrate + NADP+ <=> Oxalosuccinate + NADPH + H+ (R01899, EC 1.1.1.42). Catalysed by isocitrate dehydrogenase: GFS03_01535. Then: Oxalosuccinate <=> 2-Oxoglutarate + CO2 (R00268, EC 1.1.1.42). Catalysed by isocitrate dehydrogenase: GFS03_01535. Alternatively: Isocitrate + NADP+ <=> 2-Oxoglutarate + CO2 + NADPH + H+ (R00267, EC 1.1.1.42). Catalysed by isocitrate dehydrogenase: GFS03_01535.
4. 2-Oxoglutarate + Enzyme N6-(lipoyl)lysine => [Dihydrolipoyllysine-residue succinyltransferase] S-succinyldihydrolipoyllysine. Reaction R00621 then R03316 or R01700. No gene is listed for this step.
5. [Dihydrolipoyllysine-residue succinyltransferase] S-succinyldihydrolipoyllysine => Succinyl-CoA + Enzyme N6-(dihydrolipoyl)lysine. Reaction R02570. No gene is listed for this step.
6. Enzyme N6-(dihydrolipoyl)lysine <=> Enzyme N6-(lipoyl)lysine. Enzyme N6-(dihydrolipoyl)lysine + NAD+ <=> Enzyme N6-(lipoyl)lysine + NADH + H+ (R07618, EC 1.8.1.4). Catalysed by dihydrolipoyl dehydrogenase: GFS03_01235, GFS03_06345.
  Alternative to steps 4-5: 2-Oxoglutarate <=> Succinyl-CoA. 2 Reduced ferredoxin + Succinyl-CoA + CO2 + 2 H+ <=> 2 Oxidized ferredoxin + 2-Oxoglutarate + CoA (R01197, EC 1.2.7.11, 1.2.7.3). Catalysed by 2-oxoglutarate/2-oxoacid ferredoxin oxidoreductase subunit alpha: GFS03_00095; 2-oxoglutarate/2-oxoacid ferredoxin oxidoreductase subunit beta: GFS03_00090.
7. Succinyl-CoA <=> Succinate. ATP + Succinate + CoA <=> ADP + Orthophosphate + Succinyl-CoA (R00405, EC 6.2.1.5). Catalysed by succinyl-CoA synthetase alpha subunit: sucD (GFS03_02940); succinyl-CoA synthetase beta subunit: GFS03_02935.
8. Succinate <=> Fumarate. Quinone + Succinate <=> Hydroquinone + Fumarate (R02164, EC 1.3.5.1). Catalysed by succinate dehydrogenase flavoprotein subunit: GFS03_02325; succinate dehydrogenase iron-sulfur subunit: GFS03_02330; succinate dehydrogenase cytochrome b subunit: GFS03_02335; succinate dehydrogenase subunit D: GFS03_02340.
9. Fumarate <=> (S)-Malate. (S)-Malate <=> Fumarate + H2O (R01082, EC 4.2.1.2). Catalysed by fumarate hydratase, class II: GFS03_06555.
10. (S)-Malate <=> Oxaloacetate. (S)-Malate + NAD+ <=> Oxaloacetate + NADH + H+ (R00342, EC 1.1.1.37). Catalysed by malate dehydrogenase: GFS03_01145.

[Gluconeogenesis, oxaloacetate => fructose-6P (module M00003, complete in this genome)]
1. Oxaloacetate <=> Phosphoenolpyruvate. GTP + Oxaloacetate <=> GDP + Phosphoenolpyruvate + CO2 (R00431, EC 4.1.1.32). Catalysed by phosphoenolpyruvate carboxykinase (GTP): GFS03_03210. Alternatively: ITP + Oxaloacetate <=> IDP + Phosphoenolpyruvate + CO2 (R00726, EC 4.1.1.32). Catalysed by phosphoenolpyruvate carboxykinase (GTP): GFS03_03210.
2. Phosphoenolpyruvate <=> 2-Phospho-D-glycerate. 2-Phospho-D-glycerate <=> Phosphoenolpyruvate + H2O (R00658, EC 4.2.1.11). Catalysed by enolase 1/2/3: GFS03_07330.
3. 2-Phospho-D-glycerate <=> 3-Phospho-D-glycerate (R01518, EC 5.4.2.11, 5.4.2.12). Catalysed by 2,3-bisphosphoglycerate-dependent phosphoglycerate mutase: GFS03_01800; 2,3-bisphosphoglycerate-independent phosphoglycerate mutase: GFS03_09480.
4. 3-Phospho-D-glycerate <=> 3-Phospho-D-glyceroyl phosphate. ATP + 3-Phospho-D-glycerate <=> ADP + 3-Phospho-D-glyceroyl phosphate (R01512, EC 2.7.2.3). Catalysed by phosphoglycerate kinase: pgk (GFS03_08970).
5. 3-Phospho-D-glyceroyl phosphate <=> D-Glyceraldehyde 3-phosphate. D-Glyceraldehyde 3-phosphate + Orthophosphate + NAD+ <=> 3-Phospho-D-glyceroyl phosphate + NADH + H+ (R01061, EC 1.2.1.59). Catalysed by glyceraldehyde-3-phosphate dehydrogenase (NAD(P)+) (phosphorylating): GFS03_08975. Alternatively: D-Glyceraldehyde 3-phosphate + Orthophosphate + NADP+ <=> 3-Phospho-D-glyceroyl phosphate + NADPH + H+ (R01063, EC 1.2.1.59). Catalysed by glyceraldehyde-3-phosphate dehydrogenase (NAD(P)+) (phosphorylating): GFS03_08975.
6. D-Glyceraldehyde 3-phosphate <=> Glycerone phosphate (R01015, EC 5.3.1.1). Catalysed by triosephosphate isomerase (TIM): tpiA (GFS03_01110).
7. Glycerone phosphate + D-Glyceraldehyde 3-phosphate <=> D-Fructose 1,6-bisphosphate. D-Fructose 1,6-bisphosphate <=> Glycerone phosphate + D-Glyceraldehyde 3-phosphate (R01068, EC 4.1.2.13). Catalysed by fructose 1,6-bisphosphate aldolase/phosphatase: GFS03_10160; fructose-bisphosphate aldolase, class I: GFS03_11655.
8. D-Fructose 1,6-bisphosphate <=> D-Fructose 6-phosphate. D-Fructose 1,6-bisphosphate + H2O <=> D-Fructose 6-phosphate + Orthophosphate (R00762, EC 3.1.3.11). Catalysed by fructose 1,6-bisphosphate aldolase/phosphatase: GFS03_10160.

[Deoxyribonucleotide biosynthesis, ADP/GDP/CDP/UDP => dATP/dGTP/dCTP/dUTP (module M00053, complete in this genome)]
1. ADP <=> dADP. dADP + Thioredoxin disulfide + H2O <=> Thioredoxin + ADP (R02017, EC 1.17.4.1). Catalysed by ribonucleoside-diphosphate reductase alpha chain: GFS03_07245; ribonucleoside-diphosphate reductase beta chain: GFS03_03010.
2. dADP <=> dATP. ATP + dADP <=> ADP + dATP (R01137, EC 2.7.4.6). Catalysed by nucleoside-diphosphate kinase: GFS03_10465.
3. New starting compound: GDP <=> dGDP. dGDP + Thioredoxin disulfide + H2O <=> GDP + Thioredoxin (R02019, EC 1.17.4.1). Catalysed by ribonucleoside-diphosphate reductase alpha chain: GFS03_07245; ribonucleoside-diphosphate reductase beta chain: GFS03_03010.
4. dGDP <=> dGTP. ATP + dGDP <=> ADP + dGTP (R01857, EC 2.7.4.6). Catalysed by nucleoside-diphosphate kinase: GFS03_10465.
5. New starting compound: CDP <=> dCDP. dCDP + Thioredoxin disulfide + H2O <=> Thioredoxin + CDP (R02024, EC 1.17.4.1). Catalysed by ribonucleoside-diphosphate reductase alpha chain: GFS03_07245; ribonucleoside-diphosphate reductase beta chain: GFS03_03010.
6. dCDP <=> dCTP. ATP + dCDP <=> ADP + dCTP (R02326, EC 2.7.4.6). Catalysed by nucleoside-diphosphate kinase: GFS03_10465.
7. New starting compound: UDP <=> dUDP. dUDP + Thioredoxin disulfide + H2O <=> Thioredoxin + UDP (R02018, EC 1.17.4.1). Catalysed by ribonucleoside-diphosphate reductase alpha chain: GFS03_07245; ribonucleoside-diphosphate reductase beta chain: GFS03_03010.
8. dUDP <=> dUTP. ATP + dUDP <=> ADP + dUTP (R02331, EC 2.7.4.6). Catalysed by nucleoside-diphosphate kinase: GFS03_10465.

[Semi-phosphorylative Entner-Doudoroff pathway, gluconate/galactonate => glycerate-3P (module M00633, complete in this genome)]
1. D-Gluconic acid <=> 2-Dehydro-3-deoxy-D-gluconate. D-Gluconic acid <=> 2-Dehydro-3-deoxy-D-gluconate + H2O (R01538, EC 4.2.1.140). Catalysed by gluconate/galactonate dehydratase: GFS03_00750, GFS03_11775.
2. 2-Dehydro-3-deoxy-D-gluconate <=> 2-Dehydro-3-deoxy-6-phospho-D-gluconate. ATP + 2-Dehydro-3-deoxy-D-gluconate <=> ADP + 2-Dehydro-3-deoxy-6-phospho-D-gluconate (R01541, EC 2.7.1.178). Catalysed by 2-dehydro-3-deoxyglucono/galactono-kinase: GFS03_11785.
3. 2-Dehydro-3-deoxy-6-phospho-D-gluconate <=> D-Glyceraldehyde 3-phosphate + Pyruvate (R05605, EC 4.1.2.55). Catalysed by 2-dehydro-3-deoxy-phosphogluconate/2-dehydro-3-deoxy-6-phosphogalactonate aldolase: GFS03_11780.
4. New starting compound: D-Galactonate <=> 2-Dehydro-3-deoxy-D-galactonate. D-Galactonate <=> 2-Dehydro-3-deoxy-D-galactonate + H2O (R03033, EC 4.2.1.140). Catalysed by gluconate/galactonate dehydratase: GFS03_00750, GFS03_11775.
5. 2-Dehydro-3-deoxy-D-galactonate <=> 2-Dehydro-3-deoxy-6-phospho-D-galactonate. ATP + 2-Dehydro-3-deoxy-D-galactonate <=> ADP + 2-Dehydro-3-deoxy-6-phospho-D-galactonate (R03387, EC 2.7.1.178). Catalysed by 2-dehydro-3-deoxyglucono/galactono-kinase: GFS03_11785.
6. 2-Dehydro-3-deoxy-6-phospho-D-galactonate <=> D-Glyceraldehyde 3-phosphate. 2-Dehydro-3-deoxy-6-phospho-D-galactonate <=> Pyruvate + D-Glyceraldehyde 3-phosphate (R01064, EC 4.1.2.55). Catalysed by 2-dehydro-3-deoxy-phosphogluconate/2-dehydro-3-deoxy-6-phosphogalactonate aldolase: GFS03_11780.
7. D-Glyceraldehyde 3-phosphate <=> 3-Phospho-D-glycerate. D-Glyceraldehyde 3-phosphate + NADP+ + H2O <=> 3-Phospho-D-glycerate + NADPH + H+ (R01058, EC 1.2.1.90). Catalysed by glyceraldehyde-3-phosphate dehydrogenase [NAD(P)+]: GFS03_11790. Alternatively: D-Glyceraldehyde 3-phosphate + NAD+ + H2O <=> 3-Phospho-D-glycerate + NADH + H+ (R10860, EC 1.2.1.90). Catalysed by glyceraldehyde-3-phosphate dehydrogenase [NAD(P)+]: GFS03_11790.

[C5 isoprenoid biosynthesis, mevalonate pathway (module M00095, complete in this genome)]
1. Acetyl-CoA <=> Acetoacetyl-CoA. Reaction R00238 (GFS03_00595, GFS03_00935, GFS03_02415, GFS03_05945, GFS03_05950, GFS03_09000, GFS03_13080, GFS03_03000), as in step 16 of module M00375.
2. Acetoacetyl-CoA + Acetyl-CoA <=> (S)-3-Hydroxy-3-methylglutaryl-CoA. (S)-3-Hydroxy-3-methylglutaryl-CoA + CoA <=> Acetyl-CoA + H2O + Acetoacetyl-CoA (R01978, EC 2.3.3.10). Catalysed by hydroxymethylglutaryl-CoA synthase: GFS03_09005.
3. (S)-3-Hydroxy-3-methylglutaryl-CoA <=> (R)-Mevalonate. (R)-Mevalonate + CoA + 2 NADP+ <=> (S)-3-Hydroxy-3-methylglutaryl-CoA + 2 NADPH + 2 H+ (R02082, EC 1.1.1.34). Catalysed by hydroxymethylglutaryl-CoA reductase (NADPH): hmgA (GFS03_08990).
4. (R)-Mevalonate <=> (R)-5-Phosphomevalonate. ATP + (R)-Mevalonate <=> ADP + (R)-5-Phosphomevalonate (R02245, EC 2.7.1.36). Catalysed by mevalonate kinase: mvk (GFS03_09685).
5. (R)-5-Phosphomevalonate <=> (R)-5-Diphosphomevalonate. ATP + (R)-5-Phosphomevalonate <=> ADP + (R)-5-Diphosphomevalonate (R03245, EC 2.7.4.2). Catalysed by phosphomevalonate kinase: GFS03_12710.
6. (R)-5-Diphosphomevalonate <=> Isopentenyl diphosphate. ATP + (R)-5-Diphosphomevalonate <=> ADP + Orthophosphate + Isopentenyl diphosphate + CO2 (R01121, EC 4.1.1.33). Catalysed by diphosphomevalonate decarboxylase: mvaD (GFS03_12705).
7. Isopentenyl diphosphate <=> Dimethylallyl diphosphate (R01123, EC 5.3.3.2). Catalysed by isopentenyl-diphosphate Delta-isomerase: GFS03_11245.

[Tryptophan biosynthesis, chorismate => tryptophan (module M00023, complete in this genome)]
1. Chorismate <=> Anthranilate. Chorismate + Ammonia <=> Anthranilate + Pyruvate + H2O (R00985, EC 4.1.3.27). Catalysed by anthranilate synthase component I: GFS03_07430; anthranilate synthase component II: GFS03_07425. Alternatively: Chorismate + L-Glutamine <=> Anthranilate + Pyruvate + L-Glutamate (R00986, EC 4.1.3.27). Catalysed by anthranilate synthase component I: GFS03_07430; anthranilate synthase component II: GFS03_07425.
2. Anthranilate <=> N-(5-Phospho-D-ribosyl)anthranilate. N-(5-Phospho-D-ribosyl)anthranilate + Diphosphate <=> Anthranilate + 5-Phospho-alpha-D-ribose 1-diphosphate (R01073, EC 2.4.2.18). Catalysed by anthranilate phosphoribosyltransferase: trpD (GFS03_07440).
3. N-(5-Phospho-D-ribosyl)anthranilate <=> 1-(2-Carboxyphenylamino)-1-deoxy-D-ribulose 5-phosphate (R03509, EC 5.3.1.24). Catalysed by phosphoribosylanthranilate isomerase: GFS03_07435.
4. 1-(2-Carboxyphenylamino)-1-deoxy-D-ribulose 5-phosphate <=> Indoleglycerol phosphate. 1-(2-Carboxyphenylamino)-1-deoxy-D-ribulose 5-phosphate <=> Indoleglycerol phosphate + CO2 + H2O (R03508, EC 4.1.1.48). Catalysed by indole-3-glycerol phosphate synthase: trpC (GFS03_07420).
5. Indoleglycerol phosphate <=> L-Tryptophan. L-Serine + Indoleglycerol phosphate <=> L-Tryptophan + D-Glyceraldehyde 3-phosphate + H2O (R02722, EC 4.2.1.20). Catalysed by tryptophan synthase alpha chain: GFS03_07445; tryptophan synthase beta chain: GFS03_06255, GFS03_07450.

[De novo pyrimidine biosynthesis, glutamine (+ PRPP) => UMP (module M00051, complete in this genome)]
1. L-Glutamine <=> Carbamoyl phosphate. 2 ATP + L-Glutamine + HCO3- + H2O <=> 2 ADP + Orthophosphate + L-Glutamate + Carbamoyl phosphate (R00575, EC 6.3.5.5). Catalysed by carbamoyl-phosphate synthase large subunit: carB (GFS03_08530); carbamoyl-phosphate synthase small subunit: carA (GFS03_08535).
2. Carbamoyl phosphate <=> N-Carbamoyl-L-aspartate. Carbamoyl phosphate + L-Aspartate <=> Orthophosphate + N-Carbamoyl-L-aspartate (R01397, EC 2.1.3.2). Catalysed by aspartate carbamoyltransferase catalytic subunit: pyrB (GFS03_08655); aspartate carbamoyltransferase regulatory subunit: GFS03_08660.
3. N-Carbamoyl-L-aspartate <=> (S)-Dihydroorotate. (S)-Dihydroorotate + H2O <=> N-Carbamoyl-L-aspartate (R01993, EC 3.5.2.3). Catalysed by dihydroorotase: GFS03_08670.
4. (S)-Dihydroorotate <=> Orotate. (S)-Dihydroorotate + Fumarate <=> Orotate + Succinate (R01867, EC 1.3.98.1). Catalysed by dihydroorotate dehydrogenase (fumarate): GFS03_08675.
5. Orotate + 5-Phospho-alpha-D-ribose 1-diphosphate <=> Orotidine 5'-phosphate. Orotidine 5'-phosphate + Diphosphate <=> Orotate + 5-Phospho-alpha-D-ribose 1-diphosphate (R01870, EC 2.4.2.10). Catalysed by orotate phosphoribosyltransferase: GFS03_08650.
6. Orotidine 5'-phosphate <=> UMP. Orotidine 5'-phosphate <=> UMP + CO2 (R00965, EC 4.1.1.23). Catalysed by orotidine-5'-phosphate decarboxylase: GFS03_08645.

[Glyoxylate cycle (module M00012, complete in this genome)]
1. Acetyl-CoA + Oxaloacetate <=> Citrate. Reaction R00351 (GFS03_01125), as in step 1 of module M00009.
2. Citrate <=> cis-Aconitate. Reaction R01325 (acnA), as in step 2 of module M00009.
3. cis-Aconitate <=> Isocitrate. Reaction R01900 (acnA), as in step 2 of module M00009.
4. Isocitrate <=> Glyoxylate. Isocitrate <=> Succinate + Glyoxylate (R00479, EC 4.1.3.1). Catalysed by isocitrate/methylisocitrate lyase: aceA (GFS03_04260).
5. Acetyl-CoA + Glyoxylate <=> (S)-Malate. (S)-Malate + CoA <=> Acetyl-CoA + H2O + Glyoxylate (R00472, EC 2.3.3.9). Catalysed by malate synthase: GFS03_04255.
6. (S)-Malate <=> Oxaloacetate. Reaction R00342 (GFS03_01145), as in step 10 of module M00009.

[Threonine biosynthesis, aspartate => homoserine => threonine (module M00018, complete in this genome)]
1. L-Aspartate <=> 4-Phospho-L-aspartate. ATP + L-Aspartate <=> ADP + 4-Phospho-L-aspartate (R00480, EC 2.7.2.4). Catalysed by aspartate kinase: GFS03_07495.
2. 4-Phospho-L-aspartate <=> L-Aspartate 4-semialdehyde. L-Aspartate 4-semialdehyde + Orthophosphate + NADP+ <=> 4-Phospho-L-aspartate + NADPH + H+ (R02291, EC 1.2.1.11). Catalysed by aspartate-semialdehyde dehydrogenase: asd (GFS03_07500).
3. L-Aspartate 4-semialdehyde <=> L-Homoserine. L-Homoserine + NAD+ <=> L-Aspartate 4-semialdehyde + NADH + H+ (R01773, EC 1.1.1.3). Catalysed by homoserine dehydrogenase: GFS03_08465. Alternatively: L-Homoserine + NADP+ <=> L-Aspartate 4-semialdehyde + NADPH + H+ (R01775, EC 1.1.1.3). Catalysed by homoserine dehydrogenase: GFS03_08465.
4. L-Homoserine <=> O-Phospho-L-homoserine. ATP + L-Homoserine <=> ADP + O-Phospho-L-homoserine (R01771, EC 2.7.1.39). Catalysed by homoserine kinase: GFS03_02370.
5. O-Phospho-L-homoserine <=> L-Threonine. O-Phospho-L-homoserine + H2O <=> L-Threonine + Orthophosphate (R01466, EC 4.2.3.1). Catalysed by threonine synthase: GFS03_07490, GFS03_09125.

[Lysine biosynthesis, mediated by LysW, 2-aminoadipate => lysine (module M00031, complete in this genome)]
1. L-2-Aminoadipate <=> LysW-gamma-L-alpha-aminoadipate. L-2-Aminoadipate + alpha-Aminoadipate carrier protein LysW + ATP <=> LysW-gamma-L-alpha-aminoadipate + ADP + Orthophosphate (R09775, EC 6.3.2.43). Catalysed by [lysine-biosynthesis-protein LysW]---L-2-aminoadipate ligase: lysX (GFS03_10845).
2. LysW-gamma-L-alpha-aminoadipate <=> LysW-gamma-L-alpha-aminoadipyl 6-phosphate. LysW-gamma-L-alpha-aminoadipate + ATP <=> LysW-gamma-L-alpha-aminoadipyl 6-phosphate + ADP (R09776, EC 2.7.2.17). Catalysed by [amino group carrier protein]-L-2-aminoadipate/L-glutamate 6-kinase: GFS03_10860.
3. LysW-gamma-L-alpha-aminoadipyl 6-phosphate <=> LysW-gamma-L-alpha-aminoadipate 6-semialdehyde. LysW-gamma-L-alpha-aminoadipyl 6-phosphate + NADPH + H+ <=> LysW-gamma-L-alpha-aminoadipate 6-semialdehyde + NADP+ + Orthophosphate (R09777, EC 1.2.1.103). Catalysed by [amino group carrier protein]-6-phospho-L-2-aminoadipate/5-phospho-L-glutamate reductase: GFS03_10865.
4. LysW-gamma-L-alpha-aminoadipate 6-semialdehyde <=> LysW-gamma-L-lysine. LysW-gamma-L-alpha-aminoadipate 6-semialdehyde + L-Glutamate <=> LysW-gamma-L-lysine + 2-Oxoglutarate (R09778, EC 2.6.1.118). Catalysed by [amino-group carrier protein]-gamma-(L-lysyl/L-ornithyl)-L-glutamate aminotransferase: GFS03_10840.
5. LysW-gamma-L-lysine <=> L-Lysine. LysW-gamma-L-lysine + H2O <=> L-Lysine + alpha-Aminoadipate carrier protein LysW (R09779, EC 3.5.1.130). Catalysed by [amino group carrier protein]-lysine/ornithine hydrolase: GFS03_10835.

[Pyrimidine ribonucleotide biosynthesis, UMP => UDP/UTP,CDP/CTP (module M00052, complete in this genome)]
1. UMP <=> UDP. ATP + UMP <=> ADP + UDP (R00158, EC 2.7.4.22). Catalysed by uridylate kinase: GFS03_07015.
2. UDP <=> UTP. ATP + UDP <=> ADP + UTP (R00156, EC 2.7.4.6). Catalysed by nucleoside-diphosphate kinase: GFS03_10465.
3. UTP <=> CTP. ATP + UTP + Ammonia <=> ADP + Orthophosphate + CTP (R00571, EC 6.3.4.2). Catalysed by CTP synthase: GFS03_10605. Alternatively: ATP + UTP + L-Glutamine + H2O <=> ADP + Orthophosphate + CTP + L-Glutamate (R00573, EC 6.3.4.2). Catalysed by CTP synthase: GFS03_10605.
4. CTP <=> CDP. ATP + CDP <=> ADP + CTP (R00570, EC 2.7.4.6). Catalysed by nucleoside-diphosphate kinase: GFS03_10465.

[Non-phosphorylative Entner-Doudoroff pathway, gluconate/galactonate => glycerate (module M00309, complete in this genome)]
1. D-Gluconic acid <=> 2-Dehydro-3-deoxy-D-gluconate. Reaction R01538 (GFS03_00750, GFS03_11775), as in step 1 of module M00633.
2. 2-Dehydro-3-deoxy-D-gluconate <=> D-Glyceraldehyde + Pyruvate (R08570, EC 4.1.2.55). Catalysed by 2-dehydro-3-deoxy-phosphogluconate/2-dehydro-3-deoxy-6-phosphogalactonate aldolase: GFS03_11780.
3. New starting compound: D-Galactonate <=> 2-Dehydro-3-deoxy-D-galactonate. Reaction R03033 (GFS03_00750, GFS03_11775), as in step 4 of module M00633.
4. 2-Dehydro-3-deoxy-D-galactonate <=> D-Glyceraldehyde + Pyruvate. 2-Dehydro-3-deoxy-D-galactonate <=> Pyruvate + D-Glyceraldehyde (R10616, EC 4.1.2.55). Catalysed by 2-dehydro-3-deoxy-phosphogluconate/2-dehydro-3-deoxy-6-phosphogalactonate aldolase: GFS03_11780.
5. D-Glyceraldehyde <=> D-Glycerate. D-Glyceraldehyde + H2O + Acceptor <=> D-Glycerate + Reduced acceptor (R10324, EC 1.2.99.8). Catalysed by glyceraldehyde dehydrogenase large subunit: GFS03_00865; glyceraldehyde dehydrogenase medium subunit: GFS03_00875; glyceraldehyde dehydrogenase small subunit: GFS03_00870.

[Ornithine biosynthesis, mediated by LysW, glutamate => ornithine (module M00763, complete in this genome)]
1. L-Glutamate <=> LysW-L-glutamate. L-Glutamate + alpha-Aminoadipate carrier protein LysW + ATP <=> LysW-L-glutamate + ADP + Orthophosphate (R10929, EC 6.3.2.60). Catalysed by glutamate---[amino group carrier protein] ligase: lysX (GFS03_08525).
2. LysW-L-glutamate <=> LysW-L-glutamyl 5-phosphate. LysW-L-glutamate + ATP <=> LysW-L-glutamyl 5-phosphate + ADP (R10930, EC 2.7.2.19). Catalysed by [amino group carrier protein]-L-2-aminoadipate/L-glutamate 6-kinase: GFS03_10860.
3. LysW-L-glutamyl 5-phosphate <=> LysW-L-glutamate 5-semialdehyde. LysW-L-glutamyl 5-phosphate + NADPH + H+ <=> LysW-L-glutamate 5-semialdehyde + NADP+ + Orthophosphate (R10931, EC 1.2.1.106). Catalysed by [amino group carrier protein]-6-phospho-L-2-aminoadipate/5-phospho-L-glutamate reductase: GFS03_10865.
4. LysW-L-glutamate 5-semialdehyde <=> LysW-L-ornithine. LysW-L-glutamate 5-semialdehyde + L-Glutamate <=> LysW-L-ornithine + 2-Oxoglutarate (R10932, EC 2.6.1.-). Catalysed by [amino-group carrier protein]-gamma-(L-lysyl/L-ornithyl)-L-glutamate aminotransferase: GFS03_10840.
5. LysW-L-ornithine <=> L-Ornithine. LysW-L-ornithine + H2O <=> L-Ornithine + alpha-Aminoadipate carrier protein LysW (R10933, EC 3.5.1.132). Catalysed by [amino group carrier protein]-lysine/ornithine hydrolase: GFS03_10835.

[Molybdenum cofactor biosynthesis, GTP => molybdenum cofactor (module M00880, complete in this genome)]
1. GTP <=> (8S)-3',8-Cyclo-7,8-dihydroguanosine 5'-triphosphate. GTP + S-Adenosyl-L-methionine + Reduced acceptor <=> (8S)-3',8-Cyclo-7,8-dihydroguanosine 5'-triphosphate + 5'-Deoxyadenosine + L-Methionine + Acceptor (R09394, EC 4.1.99.22). Catalysed by GTP 3',8-cyclase: moaA (GFS03_09780).
2. (8S)-3',8-Cyclo-7,8-dihydroguanosine 5'-triphosphate <=> Precursor Z. (8S)-3',8-Cyclo-7,8-dihydroguanosine 5'-triphosphate + H2O <=> Precursor Z + Diphosphate (R11372, EC 4.6.1.17). Catalysed by cyclic pyranopterin monophosphate synthase: moaC (GFS03_07670).
3. Precursor Z <=> Molybdopterin. Precursor Z + 2 Thiocarboxy-[sulfur-carrier protein] <=> Molybdopterin + 2 Sulfur-carrier protein (R09395, EC 2.8.1.12). Catalysed by MoaE-MoaD fusion protein: GFS03_02480.
4. Molybdopterin <=> Adenylated molybdopterin. ATP + Molybdopterin <=> Diphosphate + Adenylated molybdopterin (R09726, EC 2.7.7.75). Catalysed by molybdopterin adenylyltransferase: GFS03_11445.
5. Adenylated molybdopterin <=> Molybdoenzyme molybdenum cofactor. Adenylated molybdopterin + Molybdate <=> Molybdoenzyme molybdenum cofactor + AMP + H2O (R09735, EC 2.10.1.1). Catalysed by molybdopterin molybdotransferase: GFS03_08380.

[Thiamine biosynthesis, archaea, AIR (+ NAD+) => TMP/TPP (module M00896, complete in this genome)]
1. Glycine + NAD+ <=> ADP-5-ethyl-4-methylthiazole-2-carboxylate. NAD+ + Glycine + Hydrogen sulfide <=> Nicotinamide + ADP-5-ethyl-4-methylthiazole-2-carboxylate + 3 H2O (R12026, EC 2.4.2.59). Catalysed by sulfide-dependent adenosine diphosphate thiazole synthase: GFS03_09395.
2. ADP-5-ethyl-4-methylthiazole-2-carboxylate <=> 2-(2-Carboxy-4-methylthiazol-5-yl)ethyl phosphate. Reaction R10711. No gene is listed for this step.
3. New starting compound: Aminoimidazole ribotide <=> 4-Amino-2-methyl-5-(phosphooxymethyl)pyrimidine. Aminoimidazole ribotide + S-Adenosyl-L-methionine <=> 4-Amino-2-methyl-5-(phosphooxymethyl)pyrimidine + 5'-Deoxyadenosine + L-Methionine + Formate + CO (R03472, EC 4.1.99.17). Catalysed by phosphomethylpyrimidine synthase: thiC (GFS03_04415).
4. 4-Amino-2-methyl-5-(phosphooxymethyl)pyrimidine <=> 4-Amino-5-hydroxymethyl-2-methylpyrimidine diphosphate. ATP + 4-Amino-2-methyl-5-(phosphooxymethyl)pyrimidine <=> ADP + 4-Amino-5-hydroxymethyl-2-methylpyrimidine diphosphate (R04509, EC 2.7.4.7). Catalysed by hydroxymethylpyrimidine kinase / phosphomethylpyrimidine kinase / thiamine-phosphate diphosphorylase: thiD (GFS03_02475).
5. 4-Amino-5-hydroxymethyl-2-methylpyrimidine diphosphate + 2-(2-Carboxy-4-methylthiazol-5-yl)ethyl phosphate <=> Thiamin monophosphate. 4-Amino-5-hydroxymethyl-2-methylpyrimidine diphosphate + 2-(2-Carboxy-4-methylthiazol-5-yl)ethyl phosphate <=> Thiamin monophosphate + Diphosphate + CO2 (R10712, EC 2.5.1.3). Catalysed by hydroxymethylpyrimidine kinase / phosphomethylpyrimidine kinase / thiamine-phosphate diphosphorylase: thiD; thiamine-phosphate diphosphorylase: GFS03_11355.
6. Thiamin monophosphate <=> Thiamin diphosphate. ATP + Thiamin monophosphate <=> ADP + Thiamin diphosphate (R00617, EC 2.7.4.16). Catalysed by thiamine-monophosphate kinase: GFS03_10420.

[Adenine ribonucleotide biosynthesis, IMP => ADP,ATP (module M00049, complete in this genome)]
1. IMP <=> N6-(1,2-Dicarboxyethyl)-AMP. GTP + IMP + L-Aspartate <=> GDP + Orthophosphate + N6-(1,2-Dicarboxyethyl)-AMP (R01135, EC 6.3.4.4). Catalysed by adenylosuccinate synthase: GFS03_10395.
2. N6-(1,2-Dicarboxyethyl)-AMP <=> AMP. N6-(1,2-Dicarboxyethyl)-AMP <=> Fumarate + AMP (R01083, EC 4.3.2.2). Catalysed by adenylosuccinate lyase: GFS03_10410.
3. AMP <=> ADP. ATP + AMP <=> 2 ADP (R00127, EC 2.7.4.3). Catalysed by adenylate kinase: GFS03_08090; adenylate kinase: GFS03_09250.
4. ADP <=> ATP. ATP + NDP <=> ADP + Nucleoside triphosphate (R00331, EC 2.7.4.6). Catalysed by nucleoside-diphosphate kinase: GFS03_10465.

[Glycine cleavage system (module M00621, complete in this genome)]
1. Glycine + Lipoylprotein <=> [Protein]-S8-aminomethyldihydrolipoyllysine + CO2 (R03425, EC 1.4.4.2). Catalysed by glycine cleavage system P protein (glycine dehydrogenase) subunit 1: GFS03_07305; glycine cleavage system P protein (glycine dehydrogenase) subunit 2: GFS03_07310.
2. [Protein]-S8-aminomethyldihydrolipoyllysine + Tetrahydrofolate <=> Dihydrolipoylprotein + 5,10-Methylenetetrahydrofolate + Ammonia (R04125, EC 2.1.2.10). Catalysed by glycine cleavage system T protein (aminomethyltransferase): gcvT (GFS03_07300).
3. Dihydrolipoylprotein <=> Lipoylprotein. Dihydrolipoylprotein + NAD+ <=> Lipoylprotein + NADH + H+ (R03815, EC 1.8.1.4). Catalysed by dihydrolipoyl dehydrogenase: GFS03_01235, GFS03_06345.
4. From the substrate of step 2: Glycine + Tetrahydrofolate <=> Ammonia + 5,10-Methylenetetrahydrofolate. Glycine + Tetrahydrofolate + NAD+ <=> 5,10-Methylenetetrahydrofolate + Ammonia + CO2 + NADH + H+ (R01221, EC 1.4.1.27). Catalysed by glycine cleavage system P protein (glycine dehydrogenase) subunit 1: GFS03_07305; glycine cleavage system P protein (glycine dehydrogenase) subunit 2: GFS03_07310; dihydrolipoyl dehydrogenase: GFS03_01235, GFS03_06345; glycine cleavage system T protein (aminomethyltransferase): gcvT; glycine cleavage system H protein: GFS03_06430, gcvH (GFS03_06610), gcvH (GFS03_07295).

[Leucine biosynthesis, 2-oxoisovalerate => 2-oxoisocaproate (module M00432, complete in this genome)]
1. 3-Methyl-2-oxobutanoic acid + Acetyl-CoA <=> alpha-Isopropylmalate. alpha-Isopropylmalate + CoA <=> Acetyl-CoA + 3-Methyl-2-oxobutanoic acid + H2O (R01213, EC 2.3.3.13). Catalysed by 2-isopropylmalate synthase: GFS03_02545, lysS (GFS03_07005), GFS03_10945.
2. alpha-Isopropylmalate => (2R,3S)-3-Isopropylmalate. alpha-Isopropylmalate <=> 2-Isopropylmaleate + H2O (R03968, EC 4.2.1.33). Catalysed by 3-isopropylmalate/(R)-2-methylmalate dehydratase large subunit: GFS03_02845; 3-isopropylmalate/(R)-2-methylmalate dehydratase small subunit: GFS03_02840. Then: (2R,3S)-3-Isopropylmalate <=> 2-Isopropylmaleate + H2O (R04001, EC 4.2.1.33). Catalysed by 3-isopropylmalate/(R)-2-methylmalate dehydratase large subunit: GFS03_02845; 3-isopropylmalate/(R)-2-methylmalate dehydratase small subunit: GFS03_02840.
3. (2R,3S)-3-Isopropylmalate <=> 4-Methyl-2-oxopentanoate. (2R,3S)-3-Isopropylmalate + NAD+ <=> (2S)-2-Isopropyl-3-oxosuccinate + NADH + H+ (R04426, EC 1.1.1.85). Catalysed by 3-isopropylmalate dehydrogenase: GFS03_07955. Then: 4-Methyl-2-oxopentanoate + CO2 <=> (2S)-2-Isopropyl-3-oxosuccinate (R01652). Non-enzymatic.

[UDP-GlcNAc biosynthesis, prokaryotes, Fru-6P => UDP-GlcNAc (module M00909, complete in this genome)]
1. D-Fructose 6-phosphate <=> D-Glucosamine 6-phosphate. L-Glutamine + D-Fructose 6-phosphate <=> L-Glutamate + D-Glucosamine 6-phosphate (R00768, EC 2.6.1.16). Catalysed by glutamine---fructose-6-phosphate transaminase (isomerizing): glmS (GFS03_03755), glmS (GFS03_09690).
2. D-Glucosamine 6-phosphate <=> alpha-D-Glucosamine 1-phosphate. alpha-D-Glucosamine 1-phosphate <=> D-Glucosamine 6-phosphate (R02060, EC 5.4.2.10). Catalysed by phosphogalactosamine/phosphoglucosamine mutase: glmM (GFS03_10580).
3. alpha-D-Glucosamine 1-phosphate <=> N-Acetyl-alpha-D-glucosamine 1-phosphate. Acetyl-CoA + alpha-D-Glucosamine 1-phosphate <=> CoA + N-Acetyl-alpha-D-glucosamine 1-phosphate (R05332, EC 2.3.1.157). Catalysed by UDP-N-acetylglucosamine diphosphorylase / glucose-1-phosphate thymidylyltransferase / UDP-N-acetylgalactosamine diphosphorylase / glucosamine-1-phosphate N-acetyltransferase / galactosamine-1-phosphate N-acetyltransferase: GFS03_07855.
